Methionine Metabolism in an organism or community that the file does not name
Subsystem of E. coli iJR904 (bioasp/meneco-pp), a genome-scale metabolic model of an organism or community that the file does not name. It holds 9 reactions.
The model file names no subsystems; reactions are grouped by the subsystem or pathway that their identifiers have in BiGG, VMH, KEGG or MetaCyc, so a group may be only a fragment of its pathway.

reaction | equation | compartment | EC | gene rule | PMID
HSST: Homoserine O-succinyltransferase | hom-L + Succinyl-CoA -> O-Succinyl-L-homoserine + Coenzyme A | cytosol | 2.3.1.46 | - | -
SHSL1: O-succinylhomoserine lyase (L-cysteine) | cys-L + O-Succinyl-L-homoserine -> Succinate + H+ + cyst-L | cytosol | 2.5.1.48 | - | -
AHCYSNS: S-adenosylhomocysteine nucleosidase | S-Adenosyl-L-homocysteine + H2O -> S-Ribosyl-L-homocysteine + Adenine | cytosol | 3.2.2.9 | - | -
RHCCE: S-ribosylhomocysteine cleavage enzyme | S-Ribosyl-L-homocysteine -> 4,5-dihydroxy-2,3-pentanedione + hcys-L | cytosol | 4.4.1.21 | - | -
DHPTDCs: 4,5-dihydroxy-2,3-pentanedione cyclization (spontaneous) | 4,5-dihydroxy-2,3-pentanedione -> H2O + 4-hydroxy-5-methyl-3(2H)-furanone | cytosol | - | - | -
HCYSMT: Homocysteine S-methyltransferase | S-Adenosyl-L-methionine + hcys-L -> H+ + met-L + S-Adenosyl-L-homocysteine | cytosol | 2.1.1, 2.1.1.10 | - | -
METAT: Methionine adenosyltransferase | ATP C10H12N5O13P3 + H2O + met-L -> Diphosphate + Phosphate + S-Adenosyl-L-methionine | cytosol | 2.5.1.6 | - | -
HCYSMT2: Homocysteine Methyltransferase | hcys-L + S-Methyl-L-methionine -> H+ + 2 met-L | cytosol | 2.1.1.10 | - | -
METS: Methionine synthase | 5-Methyltetrahydrofolate + hcys-L -> H+ + 5,6,7,8-Tetrahydrofolate + met-L | cytosol | 2.1.1.13 | - | -